Bisphenol degradation in Francisella tularensis subsp. tularensis (strain FSC 198)
Subsystem of Path2Models BMID000000141164, a genome-scale metabolic model of Francisella tularensis subsp. tularensis (strain FSC 198). It holds 6 reactions and 3 genes.
The model assigns no subsystems; reactions are grouped by the KEGG pathway of their KEGG reaction, so a group may be only a fragment of its pathway. Arrows are two-way because the pipeline did not curate directions.

1. R09102 (MNXR18597_i), EC 1.14.-.-
   Bis(4-hydroxyphenyl)methane ⇌ Bis(4-hydroxyphenyl)methanol  (intracellular)
   Genes: FTF1217c

2. R09104 (MNXR18599_i), EC 1.14.-.-
   4,4'-Dihydroxybenzophenone ⇌ 4-Hydroxyphenyl-4-hydroxybenzoate  (intracellular)
   Genes: FTF1217c

3. R09105 (MNXR18600_i), EC 3.1.1.-
   H(+) + 4-hydroxybenzoate + hydroquinone ⇌ 4-Hydroxyphenyl-4-hydroxybenzoate + H2O  (intracellular)
   Genes: FTF0941c

4. R06883 (MNXR16964_i), EC 1.14.-.-
   H2O + 1,2-bis(4-hydroxyphenyl)propan-2-ol + NAD(+) ⇌ H(+) + NADH(2-) + bisphenol A + dioxygen  (intracellular)
   Genes: FTF1217c

5. R06888 (MNXR16969_i), EC 1.14.-.-
   H2O + 2,3-Bis(4-hydroxyphenyl)-1,2-propanediol + NAD(+) ⇌ H(+) + NADH(2-) + 2,2-bis(4-hydroxyphenyl)-1-propanol + dioxygen  (intracellular)
   Genes: FTF1217c

6. R06891 (MNXR16972_i), EC 1.1.1.-
   H(+) + NADH(2-) + 4'-hydroxyacetophenone ⇌ 4-(1-hydroxyethyl)phenol + NAD(+)  (intracellular)
   Genes: FTF1230